Glycolysis/gluconeogenesis in Escherichia coli DEC1E
Subsystem of AGORA2 Escherichia coli DEC1E, a genome-scale metabolic model of Escherichia coli DEC1E, version 2.01. It holds 38 reactions and 73 genes.

1. 6-phospho-beta-glucosidase (6PHBG), EC 3.2.1.86
   Water + Salicin 6-phosphate → 2-(Hydroxymethyl)phenol + D-Glucose 6-phosphate  (cytosol)
   Genes: WP_000078752.1 or WP_000643253.1 or WP_001339296.1 or BF02_RS03660 or BF02_RS08025

2. alpha-D-Glucose 6-phosphate ketol-isomerase (G6PI), EC 5.3.1.9
   D-Glucose 6-phosphate ⇌ beta-D-glucose 6-phosphate  (cytosol)
   Genes: BF02_RS01955 or WP_000789981.1

3. beta-D-Glucose 6-phosphate ketol-isomerase (G6PI3), EC 5.3.1.9
   beta-D-glucose 6-phosphate ⇌ D-Fructose 6-phosphate  (cytosol)
   Genes: BF02_RS01955 or WP_000789981.1

4. Phosphofructokinase (PFK), EC 2.7.1.11
   ATP + D-Fructose 6-phosphate → ADP + D-Fructose 1,6-bisphosphate + proton  (cytosol)
   Genes: 868137.3.2022_23.peg or 868137.3.4643_22.peg

5. Fructose-Bisphosphate Aldolase (FBA), EC 4.1.2.13
   D-Fructose 1,6-bisphosphate ⇌ Dihydroxyacetone phosphate + Glyceraldehyde 3-phosphate  (cytosol)
   Genes: 868137.3.2539_4.peg or 868137.3.3478_5.peg

6. Triose-Phosphate Isomerase (TPI), EC 5.3.1.1
   Dihydroxyacetone phosphate ⇌ Glyceraldehyde 3-phosphate  (cytosol)
   Genes: 868137.3.4646_45.peg

7. Glyceraldehyde-3-Phosphate Dehydrogenase (GAPD), EC 1.2.1.12, 1.2.1.59
   Glyceraldehyde 3-phosphate + Nicotinamide adenine dinucleotide + hydrogenphosphate ⇌ 3-Phospho-D-glyceroyl phosphate + proton + Nicotinamide adenine dinucleotide - reduced  (cytosol)
   Genes: 868137.3.1667_11.peg

8. Acylphosphatase (ACYP), EC 3.6.1.7
   3-Phospho-D-glyceroyl phosphate + Water → 3-Phospho-D-glycerate + proton + hydrogenphosphate  (cytosol)
   Genes: BF02_RS18035

9. Phosphoglycerate Kinase (PGK), EC 2.7.2.3
   3-Phospho-D-glycerate + ATP ⇌ 3-Phospho-D-glyceroyl phosphate + ADP  (cytosol)
   Genes: 868137.3.3479_30.peg

10. Diphosphoglyceromutase (DPGM), EC 5.4.2.4
   3-Phospho-D-glyceroyl phosphate ⇌ 2,3-bisphosphonato-D-glycerate(5-) + proton  (cytosol)
   Genes: BF02_RS12905 or BF02_RS12950

11. Phosphoglycerate Mutase (PGM), EC 5.4.2.1, 5.4.2.11, 5.4.2.12
   D-Glycerate 2-phosphate ⇌ 3-Phospho-D-glycerate  (cytosol)
   Genes: 868137.3.143_33.peg or 868137.3.846_33.peg

12. Fructose-Bisphosphatase (FBP), EC 3.1.3.11
   D-Fructose 1,6-bisphosphate + Water → D-Fructose 6-phosphate + hydrogenphosphate  (cytosol)
   Genes: 868137.3.3489_10.peg or 868137.3.4652_10.peg or 868137.3.5043_8.peg

13. Glucose-6-Phosphate Isomerase (PGI), EC 5.3.1.9
   D-Glucose 6-phosphate ⇌ D-Fructose 6-phosphate  (cytosol)
   Genes: 868137.3.4764_27.peg

14. phosphoglucomutase (PGMT2), EC 5.4.2.2
   beta D-Glucose 1-phosphate ⇌ beta-D-glucose 6-phosphate  (cytosol)
   Genes: (WP_000775765.1 or BF02_RS16295) or (BF02_RS16295 or WP_000775765.1)

15. Phosphoglucomutase (PGMT), EC 5.4.2.2, 5.4.2.5, 5.4.2.8
   D-Glucose 1-phosphate ⇌ D-Glucose 6-phosphate  (cytosol)
   Genes: BF02_RS19865 or (BF02_RS16295 or WP_000775765.1)

16. Salicin 6 phosphate glucohydrolase (6PHBG2), EC 3.2.1.86
   Water + Salicin 6-phosphate → 2-(Hydroxymethyl)phenol + beta-D-glucose 6-phosphate  (cytosol)
   Genes: (WP_000078752.1 or WP_000643253.1 or WP_001339296.1 or BF02_RS08025 or BF02_RS03660) or (WP_000643253.1 or WP_000078752.1 or WP_001339296.1 or BF02_RS08025 or BF02_RS03660)

17. Arbutin 6-phosphate glucohydrolase (AB6PGH), EC 3.2.1.86
   Arbutin 6-phosphate + Water → D-Glucose 6-phosphate + Hydroquinone  (cytosol)
   Genes: WP_000643253.1 or WP_000078752.1 or WP_001339296.1 or BF02_RS08025 or BF02_RS03660

18. Arbutin 6-phosphate glucohydrolase (AB6PGH2), EC 3.2.1.86
   Arbutin 6-phosphate + Water → beta-D-glucose 6-phosphate + Hydroquinone  (cytosol)
   Genes: (BF02_RS03660 or BF02_RS08025 or WP_001339296.1 or WP_000643253.1 or WP_000078752.1) or (WP_001339296.1 or BF02_RS03660 or BF02_RS08025 or WP_000643253.1 or WP_000078752.1)

19. alpha-D-Hexose 1-phosphate 1,6-phosphomutase (AHPPM)
   alpha-D-Hexose 1-phosphate ⇌ alpha-D-Hexose 6-phosphate  (cytosol)
   Genes: WP_000775765.1 or BF02_RS16295

20. alcohol dehydrogenase (ethanol) (ALCD2x), EC 1.1.1.1, 1.1.1.71
   Ethanol + Nicotinamide adenine dinucleotide ⇌ Acetaldehyde + proton + Nicotinamide adenine dinucleotide - reduced  (cytosol)
   Genes: (BF02_RS21345 or BF02_RS19925 or BF02_RS15815 or BF02_RS16655 or WP_000234753.1 or WP_000737368.1 or WP_000645206.1 or WP_001058802.1 or WP_032163945.1 or BF02_RS04540 or BF02_RS02815 or BF02_RS00490) or (WP_000234753.1 or WP_000737368.1 or WP_001058802.1 or WP_000645206.1 or BF02_RS00490 or BF02_RS02815 or WP_032163945.1 or BF02_RS04540 or BF02_RS19925 or BF02_RS21345 or BF02_RS16655 or BF02_RS15815)

21. Aldehyde Dehydrogenase (Acetaldehyde, NAD) (ALDD2x), EC 1.2.1.3, 1.2.1.5
   Acetaldehyde + Water + Nicotinamide adenine dinucleotide → Acetate + 2 proton + Nicotinamide adenine dinucleotide - reduced  (cytosol)
   Genes: WP_000115968.1 or WP_000183974.1 or WP_000153502.1 or WP_001065564.1 or WP_001075697.1

22. Acetyl Coenzyme A Synthetase (ACS), EC 6.2.1.1
   Acetate + ATP + Coenzyme A → Acetyl-CoA + AMP + Diphosphate  (cytosol)
   Genes: BF02_RS01530 or WP_000078221.1

23. pyruvate dehydrogenase (dihydrolipoamide) reversible (PDHbr), EC 2.3.1.12
   S-Acetyldihydrolipoamide + Coenzyme A ⇌ Acetyl-CoA + dihydrolipoamide  (cytosol)
   Genes: BF02_RS22240

24. pyruvate dehydrogenase (dihydrolipoamide dehydrogenase) (PDHc), EC 1.8.1.4
   dihydrolipoamide + Nicotinamide adenine dinucleotide → proton + lipoamide + Nicotinamide adenine dinucleotide - reduced  (cytosol)
   Genes: BF02_RS22235 or BF02_RS01630 or BF02_RS22235 or BF02_RS21445

25. aldehyde dehydrogenase D glyceraldehyde NAD (ALDD8x)
   D-Glyceraldehyde + Water + Nicotinamide adenine dinucleotide → D-glycerate + 2 proton + Nicotinamide adenine dinucleotide - reduced  (cytosol)
   Genes: WP_000153502.1 or WP_000183974.1 or WP_000115968.1 or WP_001065564.1 or WP_001075697.1

26. 6-phospho-beta-glucosidase (BGLA1), EC 3.2.1.86
   6-Phospho-beta-D-glucosyl-(1,4)-D-glucose + Water → D-Glucose 6-phosphate + D-glucose  (cytosol)
   Genes: (WP_001339296.1 or BF02_RS08025 or BF02_RS03660 or WP_000078752.1 or WP_000643253.1) or (WP_001339296.1 or BF02_RS03660 or BF02_RS08025 or WP_000078752.1 or WP_000643253.1)

27. aldose 1-epimerase (glucose), reversible (GALM1r), EC 5.1.3.3
   beta D-glucose ⇌ D-glucose  (cytosol)
   Genes: (BF02_RS19590 or BF02_RS02800) or BF02_RS19575

28. Hexokinase (D-Glucose:ATP) (HEX1), EC 2.7.1.1, 2.7.1.2
   ATP + D-glucose → ADP + D-Glucose 6-phosphate + proton  (cytosol)
   Genes: WP_000170355.1 or BF02_RS10465

29. Enolase (ENO), EC 4.2.1.11
   D-Glycerate 2-phosphate ⇌ Water + Phosphoenolpyruvate  (cytosol)
   Genes: 868137.3.3342_3.peg

30. Pyruvate Kinase (PYK), EC 2.7.1.40
   ADP + proton + Phosphoenolpyruvate → ATP + Pyruvate  (cytosol)
   Genes: 868137.3.1915_36.peg or 868137.3.2155_36.peg or 868137.3.2156_36.peg

31. L-Lactate Dehydrogenase (LDH_L), EC 1.1.1.27
   L-lactate + Nicotinamide adenine dinucleotide ⇌ proton + Nicotinamide adenine dinucleotide - reduced + Pyruvate  (cytosol)
   Genes: BF02_RS04475 or BF02_RS04475

32. phosphoenolpyruvate synthase (PPS), EC 2.7.9.2
   ATP + Water + Pyruvate → AMP + 2 proton + Phosphoenolpyruvate + hydrogenphosphate  (cytosol)
   Genes: BF02_RS14895 or WP_000069375.1

33. fructose-1-phosphate kinase (FRUK), EC 2.7.1.56
   ATP + D-Fructose 1-phosphate → ADP + D-Fructose 1,6-bisphosphate + proton  (cytosol)
   Genes: ((WP_000091263.1 or BF02_RS11470) and unknown gene) or (WP_000053454.1 or BF02_RS19585)

34. Glucose-1-phosphatase, irreversible (G1PPi)
   D-Glucose 1-phosphate + Water → D-glucose + hydrogenphosphate  (cytosol)
   Genes: BF02_RS12115 or WP_001298594.1

35. glucose-1-phosphate adenylyltransferase (GLGC), EC 2.7.7.27
   ATP + D-Glucose 1-phosphate + proton → ADP alpha-D-glucoside(2-) + Diphosphate  (cytosol)
   Genes: (WP_000253975.1 or BF02_RS05345) and unknown gene

36. ATPD-glucose 6-phosphotransferase (HEXb), EC 2.7.1.1
   ATP + beta D-glucose → ADP + beta-D-glucose 6-phosphate + proton  (cytosol)
   Genes: WP_000170355.1 or BF02_RS10465

37. 3-Phospho-D-erythronate hydro-lyase (PEHL)
   3-Phospho-D-erythronate ⇌ Water + Phosphoenol-4-deoxy-3-tetrulosonate  (cytosol)
   Genes: BF02_RS11005 or WP_001255593.1

38. Phosphofructokinase (PFK_2), EC 2.7.1.11
   ATP + D-Tagatose 6-phosphate → ADP + proton + D-Tagatose 1,6-biphosphate  (cytosol)
   Genes: (unknown gene and (BF02_RS11470 or WP_000091263.1)) or BF02_RS02615 or WP_001260343.1 or (WP_000053454.1 or BF02_RS19585)

Genes: WP_000078752.1, WP_000643253.1, WP_001339296.1, BF02_RS03660, BF02_RS08025, BF02_RS01530, WP_000078221.1, BF02_RS18035, WP_000775765.1, BF02_RS16295, BF02_RS21345, BF02_RS19925, BF02_RS15815, BF02_RS16655, WP_000234753.1, WP_000737368.1, WP_000645206.1, WP_001058802.1, WP_032163945.1, BF02_RS04540, BF02_RS02815, BF02_RS00490, WP_000115968.1, WP_000183974.1, WP_000153502.1, WP_001065564.1, WP_001075697.1, BF02_RS12905, BF02_RS12950, 868137.3.3342_3.peg, 868137.3.2539_4.peg, 868137.3.3478_5.peg, 868137.3.3489_10.peg, 868137.3.4652_10.peg, 868137.3.5043_8.peg, WP_000091263.1, BF02_RS11470, WP_000053454.1, BF02_RS19585, BF02_RS12115, WP_001298594.1, BF02_RS01955, WP_000789981.1, BF02_RS19590, BF02_RS02800, BF02_RS19575, 868137.3.1667_11.peg, WP_000253975.1, BF02_RS05345, WP_000170355.1, BF02_RS10465, BF02_RS04475, BF02_RS22240, BF02_RS22235, BF02_RS01630, BF02_RS21445, BF02_RS11005, WP_001255593.1, 868137.3.2022_23.peg, 868137.3.4643_22.peg, BF02_RS02615, WP_001260343.1, 868137.3.4764_27.peg, 868137.3.3479_30.peg, 868137.3.143_33.peg, 868137.3.846_33.peg, BF02_RS19865, BF02_RS14895, WP_000069375.1, 868137.3.1915_36.peg, 868137.3.2155_36.peg, 868137.3.2156_36.peg, 868137.3.4646_45.peg